One subsystem of Latilactobacillus_curvatus_ELA214117_testmultiplegenomes (TheMEMOLab/SalmonMicrobialGenomeAtlas_SMGA), a genome-scale metabolic model of Latilactobacillus curvatus: 9 reactions and 5 genes.

- ATP + NAD+ -> ADP + H+ + NADP+ in the cytosol. NAD Kinase (EC 2.7.1.23), encoded by Latilactobacillus_curvatus_ELA214117__testmultiplegenomes.RAST.CDS.1136.
- dTTP + NAD+ -> dTDP + H+ + NADP+ in the cytosol. NAD kinase (dTTP) (EC 2.7.1.23), encoded by Latilactobacillus_curvatus_ELA214117__testmultiplegenomes.RAST.CDS.1136.
- ATP + H+ + NMN -> NAD+ + Diphosphate in the cytosol. nicotinamide-nucleotide adenylyltransferase (EC 2.7.7.1, 2.7.7.18), encoded by Latilactobacillus_curvatus_ELA214117__testmultiplegenomes.RAST.CDS.472.
- H2O + Nicotinamide -> Nicotinate + Ammonium in the cytosol. nicotinamidase (EC 3.5.1.19), encoded by Latilactobacillus_curvatus_ELA214117__testmultiplegenomes.RAST.CDS.944.
- ATP + H2O + Nicotinate + 5-Phospho-alpha-D-ribose 1-diphosphate -> ADP + Nicotinate D-ribonucleotide + phosphate + Diphosphate in the cytosol. nicotinic acid mononucleotide pyrophosphorylase (EC 6.3.4.21), encoded by Latilactobacillus_curvatus_ELA214117__testmultiplegenomes.RAST.CDS.1207.
- ATP + H+ + Nicotinate D-ribonucleotide -> Deamino-NAD+ + Diphosphate in the cytosol. Nicotinate-Nucleotide Adenylyltransferase (EC 2.7.7.1, 2.7.7.18), encoded by Latilactobacillus_curvatus_ELA214117__testmultiplegenomes.RAST.CDS.472.
- ATP + Deamino-NAD+ + Ammonium -> AMP + H+ + NAD+ + Diphosphate in the cytosol. NAD synthase (nh3) (EC 6.3.1.5, 6.3.5.1), encoded by Latilactobacillus_curvatus_ELA214117__testmultiplegenomes.RAST.CDS.1206.
- 5,6-Dimethylbenzimidazole + Nicotinate D-ribonucleotide -> N1-(5-Phospho-alpha-D-ribosyl)-5,6-dimethylbenzimidazole + H+ + Nicotinate in the cytosol. Nicotinate-nucleotide dimethylbenzimidazole phosphoribosyltransferase (EC 2.4.2.21), no gene assigned.
- H+ + Nicotinate + 5-Phospho-alpha-D-ribose 1-diphosphate -> Nicotinate D-ribonucleotide + Diphosphate in the cytosol. NAPRTase (EC 2.4.2.11), encoded by Latilactobacillus_curvatus_ELA214117__testmultiplegenomes.RAST.CDS.1207.

Subsystem: NAD metabolism